One subsystem of Path2Models BMID000000142477, a genome-scale metabolic model of Sulfolobus islandicus (strain REY15A): 21 reactions and 25 genes.
The model assigns no subsystems; reactions are grouped by the KEGG pathway of their KEGG reaction, so a group may be only a fragment of its pathway. Arrows are two-way because the pipeline did not curate directions.

1. L-Cysteine:tRNA(Cys) ligase (AMP-forming), EC 6.1.1.16
   H(+) + ATP + L-cysteine zwitterion + tRNA(Cys) <-> diphosphate(3-) + AMP + L-cysteinyl-tRNA(Cys)  (intracellular)
   Genes: cysS

2. L-glutamate:tRNA(Glu) ligase (AMP-forming), EC 6.1.1.17, 6.1.1.24
   ATP + L-glutamate + tRNA(Glu) <-> diphosphate(3-) + AMP + L-glutamyl-tRNA(Glu)  (intracellular)
   Genes: SIRE_RS09695

3. Glu-tRNA(Gln):L-glutamine amido-ligase(ADP-forming), EC 6.3.5.7
   H2O + ATP + L-glutamine zwitterion + L-glutamyl-tRNA(Glu) <-> 2 H(+) + ADP + L-glutamate + Gln-tRNA(Gln) + phosphate  (intracellular)
   Genes: gatC or gatA or gatD or gatE or SIRE_RS06270 or gatB

4. Asp-tRNA(Asn):L-glutamine amido-ligase (ADP-forming), EC 6.3.5.6
   H2O + ATP + L-glutamine zwitterion + L-aspartyl-tRNA(Asn) <-> 2 H(+) + ADP + L-glutamate + Asn-tRNA(Asn) + phosphate  (intracellular)
   Genes: gatC or gatA or SIRE_RS06270 or gatB

5. L-Isoleucine:tRNA(Ile) ligase (AMP-forming), EC 6.1.1.5
   H(+) + diphosphate(3-) + AMP + L-isoleucyl-tRNA(Ile) <-> L-isoleucine zwitterion + ATP + tRNA(Ile)  (intracellular)
   Genes: ileS

6. L-Histidine:tRNA(His) ligase (AMP-forming), EC 6.1.1.21
   H(+) + diphosphate(3-) + AMP + L-histidyl-tRNA(His) <-> L-histidine zwitterion + ATP + tRNA(His)  (intracellular)
   Genes: hisS

7. L-Phenylalanine:tRNA(Ala) ligase (AMP-forming), EC 6.1.1.20
   H(+) + diphosphate(3-) + AMP + L-phenylalanyl-tRNA(Phe) <-> ATP + tRNA(Phe) + L-phenylalanine  (intracellular)
   Genes: pheT or pheS

8. L-Arginine:tRNA(Arg) ligase (AMP-forming), EC 6.1.1.19
   2 H(+) + diphosphate(3-) + AMP + Arg-tRNA(Arg) <-> ATP + L-argininium(1+) + tRNA(Arg)  (intracellular)
   Genes: SIRE_RS06160

9. glycine:tRNA(Gly) ligase (AMP-forming), EC 6.1.1.14
   H(+) + diphosphate(3-) + AMP + glycyl-tRNA(Gly) <-> glycine + ATP + tRNA(Gly)  (intracellular)
   Genes: glyS

10. L-Aspartate:tRNA(Asp) ligase (AMP-forming), EC 6.1.1.12, 6.1.1.23
   ATP + L-aspartate(1-) + tRNA(Asp) <-> diphosphate(3-) + AMP + L-aspartyl-tRNA(Asn)  (intracellular)
   Genes: aspS

11. L-Serine:tRNA(Ser) ligase (AMP-forming), EC 6.1.1.11
   H(+) + diphosphate(3-) + AMP + L-seryl-tRNA(Ser) <-> ATP + L-serine + tRNA(Ser)  (intracellular)
   Genes: serS

12. L-serine:tRNASec ligase (AMP-forming), EC 6.1.1.11
   H(+) + ATP + L-serine + tRNA(Sec) <-> diphosphate(3-) + AMP + L-seryl-tRNA(Sec)  (intracellular)
   Genes: serS

13. L-Methionine:tRNAMet ligase (AMP-forming), EC 6.1.1.10
   H(+) + diphosphate(3-) + AMP + Met-tRNA(Met) <-> ATP + L-methionine zwitterion + tRNA(Met)  (intracellular)
   Genes: metG

14. L-Valine:tRNAVal ligase (AMP-forming), EC 6.1.1.9
   H(+) + diphosphate(3-) + AMP + L-valyl-tRNA(Val) <-> L-valine zwitterion + ATP + tRNA(Val)  (intracellular)
   Genes: SIRE_RS06005

15. L-Alanine:tRNA(Ala) ligase (AMP-forming), EC 6.1.1.7
   H(+) + diphosphate(3-) + AMP + Ala-tRNA(Ala) <-> ATP + L-alanine zwitterion + tRNA(Ala)  (intracellular)
   Genes: alaS

16. L-Lysine:tRNALys ligase (AMP-forming), EC 6.1.1.6
   H(+) + ATP + L-lysinium(1+) + MNXM95609 <-> diphosphate(3-) + AMP + L-lysyl-tRNA(Lys)  (intracellular)
   Genes: lysS

17. L-Leucine:tRNA(Leu) ligase (AMP-forming), EC 6.1.1.4
   H(+) + diphosphate(3-) + AMP + Leu-tRNA(Leu) <-> L-leucine zwitterion + ATP + tRNA(Leu)  (intracellular)
   Genes: leuS or leuS

18. L-Threonine:tRNA(Thr) ligase (AMP-forming), EC 6.1.1.3
   H(+) + diphosphate(3-) + AMP + L-threonyl-tRNA(Thr) <-> L-threonine zwitterion + ATP + tRNA(Thr)  (intracellular)
   Genes: thrS

19. L-Tryptophan -tRNA(Trp) ligase (AMP-forming), EC 6.1.1.2
   H(+) + diphosphate(3-) + AMP + L-tryptophyl-tRNA(Trp) <-> ATP + tRNA(Trp) + L-tryptophan zwitterion  (intracellular)
   Genes: SIRE_RS07850

20. L-Tyrosine:tRNA(Tyr) ligase (AMP-forming), EC 6.1.1.1
   H(+) + diphosphate(3-) + AMP + L-tyrosyl-tRNA(Tyr) <-> ATP + L-tyrosine zwitterion + tRNA(Tyr)  (intracellular)
   Genes: SIRE_RS09755

21. L-proline:tRNA(Pro) ligase (AMP-forming), EC 6.1.1.15
   H(+) + diphosphate(3-) + AMP + L-prolyl-tRNA(Pro) <-> L-proline + ATP + tRNA(Pro)  (intracellular)
   Genes: proS

Subsystem: Aminoacyl-tRNA biosynthesis